Phenylalanine metabolism in Staphylococcus aureus subsp aureus IS 88
Subsystem of AGORA2 Staphylococcus aureus subsp aureus IS 88, a genome-scale metabolic model of Staphylococcus aureus subsp aureus IS 88, version 2.01. It holds 11 reactions and 12 genes.

- D-Erythrose 4-phosphate + H2O + Phosphoenolpyruvate => 2-Dehydro-3-deoxy-D-arabino-heptonate 7-phosphate + phosphate in the cytosol. 3-deoxy-D-arabino-heptulosonate 7-phosphate synthetase (EC 4.1.2.15), encoded by unknown genes and IS88_RS08665.
- 2-Dehydro-3-deoxy-D-arabino-heptonate 7-phosphate => 3-Dehydroquinate + phosphate in the cytosol. 3-dehydroquinate synthase (EC 4.2.3.4), encoded by IS88_RS07765.
- 3-Dehydroquinate => 3-Dehydroshikimate + H2O in the cytosol. 3-dehydroquinate dehydratase, irreversible (EC 4.2.1.10), encoded by IS88_RS12465.
- 3-Dehydroshikimate + H+ + NADPH <=> NADP+ + Shikimate in the cytosol. shikimate dehydrogenase (EC 1.1.1.25), encoded by IS88_RS14765.
- ATP + Shikimate => ADP + H+ + Shikimate 5-phosphate in the cytosol. shikimate kinase (EC 2.7.1.71), encoded by 904778.3.570_1.peg.
- Phosphoenolpyruvate + Shikimate 5-phosphate <=> 5-O-(1-Carboxyvinyl)-3-phosphoshikimate + phosphate in the cytosol. 3-phosphoshikimate 1-carboxyvinyltransferase (EC 2.5.1.19), encoded by 904778.3.655_6.peg.
- 5-O-(1-Carboxyvinyl)-3-phosphoshikimate => chorismate + phosphate in the cytosol. chorismate synthase (EC 4.2.3.5), encoded by 904778.3.657_9.peg.
- chorismate => Prephenate in the cytosol. chorismate mutase (EC 5.4.99.5), encoded by 904778.3.838_10.peg.
- L-Arogenate + Oxaloacetate <=> L-aspartate + Prephenate in the cytosol. L-arogenate:2-oxoglutarate aminotransferase (EC 2.6.1.57), encoded by 904778.3.1845_21.peg or 904778.3.2298_21.peg or 904778.3.2657_17.peg.
- H+ + Prephenate => CO2 + H2O + keto-phenylpyruvate in the cytosol. prephenate dehydratase (EC 4.2.1.51), encoded by 904778.3.2277_13.peg.
- 2-Oxoglutarate + L-phenylalanine <=> L-glutamate + keto-phenylpyruvate in the cytosol. Phenylalanine Transaminase (EC 2.6.1.1, 2.6.1.42, 2.6.1.5, 2.6.1.57, 2.6.1.58, 2.6.1.9), encoded by 904778.3.1845_21.peg or 904778.3.2298_21.peg or 904778.3.2657_17.peg.